Alternate Carbon and Nitrogen source, D Amino acids Metabolism in an organism or community that the file does not name
Subsystem of SRR9274971.asm1 (Gibbons-Lab/2021_microbiome_course_data), a genome-scale metabolic model of an organism or community that the file does not name. It holds 9 reactions and 2 genes.
The model file names no subsystems; reactions are grouped by the subsystem or pathway that their identifiers have in BiGG, VMH, KEGG or MetaCyc, so a group may be only a fragment of its pathway.

1. D Amino acid dehydrogenase  val D (DAAD12)
   Flavin adenine dinucleotide oxidized + H2O + D Valine + 2 H+ → 3-Methyl-2-oxobutanoate + Flavin adenine dinucleotide reduced + Ammonium  (cytosol)
   Genes: k141_688_2

2. D Amino acid dehydrogenase  arg D (DAAD2)
   D-Arginine + Flavin adenine dinucleotide oxidized + H2O → 2-Oxoarginine + Flavin adenine dinucleotide reduced + Ammonium  (cytosol)
   Genes: k141_688_2

3. D Amino acid dehydrogenase  orn D (DAAD5)
   Flavin adenine dinucleotide oxidized + H2O + D-Ornithine → 5-Amino-2-oxopentanoate + Flavin adenine dinucleotide reduced + Ammonium  (cytosol)
   Genes: k141_688_2

4. D Amino acid dehydrogenase  pro D (DAAD7)
   Flavin adenine dinucleotide oxidized + D-Proline → 1-Pyrroline-2-carboxylate + Flavin adenine dinucleotide reduced  (cytosol)
   Genes: k141_688_2

5. Delta1 piperideine 2 carboxylate reductase (1P2CBXLR)
   1-Pyrroline-2-carboxylate + 2 H+ + Nicotinamide adenine dinucleotide phosphate - reduced → Nicotinamide adenine dinucleotide phosphate + L-Proline  (cytosol)

6. D Amino acid dehydrogenase  ser D (DAAD8)
   Flavin adenine dinucleotide oxidized + H2O + D-Serine → Flavin adenine dinucleotide reduced + Hydroxypyruvate + Ammonium  (cytosol)
   Genes: k141_688_2

7. Cysteine racemase (DLCYSR)
   L-Cysteine ⇌ D-Cysteine  (cytosol)
   Genes: k141_163_20

8. Methionine racemase (DLMETR)
   L-Methionine ⇌ D-Methionine  (cytosol)
   Genes: k141_163_20

9. D Amino acid dehydrogenase  D met (DAAD4)
   Flavin adenine dinucleotide oxidized + H2O + D-Methionine → 2-keto-4-methylthiobutyrate + Flavin adenine dinucleotide reduced + Ammonium  (cytosol)
   Genes: k141_688_2